Fatty acid oxidation in Homo sapiens (part 2 of 7)
Subsystem of ecModel_batch (SysBioChalmers/EnzymeConstrained_humanModels), a genome-scale metabolic model of Homo sapiens. It holds 926 reactions and 57 genes.

156. Production of 3-Hydroxyoctadecadienoylcarnitine (reversible) (arm) (arm_C182OHc_REV)
   CoA + 3-Hydroxyoctadecadienoylcarnitine => pmet_C182OHc_REV  (cytosol)
   Genes: CPT1A or CPT1B

157. Production of 3-Hydroxyoctadecadienoylcarnitine (reversible) (No1) (C182OHc_REVNo1)
   0.0057438 prot_P50416 [extracellular] + pmet_C182OHc_REV [cytosol] => L-carnitine [cytosol] + 3-Hydroxyoctadecadienoyl Coenzyme A [cytosol]
   Genes: CPT1A

158. Transport of 3-Hydroxyoctadecadienoyl Coenzyme A from Mitochondria into Cytosol (reversible) (OCTDEC2ACBP_REV)
   3-Hydroxyoctadecadienoyl Coenzyme A [cytosol] => 3-Hydroxyoctadecadienoyl Coenzyme A [mitochondria]
   Genes: DBI

159. Transport of 3-Hydroxyoctadecadienoyl Coenzyme A from Mitochondria into Cytosol (OCTDEC2ACBP)
   3-Hydroxyoctadecadienoyl Coenzyme A [mitochondria] => 3-Hydroxyoctadecadienoyl Coenzyme A [cytosol]
   Genes: DBI

160. Production of 3-Hydroxyoctadecanoylcarnitine (arm) (arm_C18OHc)
   L-carnitine + (S)-3-Hydroxyoctadecanoyl Coenzyme A => pmet_C18OHc  (cytosol)
   Genes: CPT1A or CPT1B

161. Production of 3-Hydroxyoctadecanoylcarnitine (No1) (C18OHcNo1)
   0.0057438 prot_P50416 [extracellular] + pmet_C18OHc [cytosol] => CoA [cytosol] + 3-Hydroxyoctadecanoyl Carnitine [cytosol]
   Genes: CPT1A

162. Production of 3-Hydroxyoctadecanoylcarnitine (reversible) (arm) (arm_C18OHc_REV)
   CoA + 3-Hydroxyoctadecanoyl Carnitine => pmet_C18OHc_REV  (cytosol)
   Genes: CPT1A or CPT1B

163. Production of 3-Hydroxyoctadecanoylcarnitine (reversible) (No1) (C18OHc_REVNo1)
   0.0057438 prot_P50416 [extracellular] + pmet_C18OHc_REV [cytosol] => L-carnitine [cytosol] + (S)-3-Hydroxyoctadecanoyl Coenzyme A [cytosol]
   Genes: CPT1A

164. Transport of (S)-3-Hydroxyoctadecanoyl Coenzyme A from Mitochondria into the Cytosol (reversible) (HOCDACBP_REV)
   (S)-3-Hydroxyoctadecanoyl Coenzyme A [cytosol] => (S)-3-Hydroxyoctadecanoyl Coenzyme A [mitochondria]
   Genes: DBI

165. Transport of (S)-3-Hydroxyoctadecanoyl Coenzyme A from Mitochondria into the Cytosol (HOCDACBP)
   (S)-3-Hydroxyoctadecanoyl Coenzyme A [mitochondria] => (S)-3-Hydroxyoctadecanoyl Coenzyme A [cytosol]
   Genes: DBI

166. Production of 3-Hydroxybytyryl Carnitinec (arm) (arm_C4OHc)
   L-carnitine + (R)-3-hydroxybutanoyl-CoA => pmet_C4OHc  (cytosol)
   Genes: CPT1A or CPT1B

167. Production of 3-Hydroxybytyryl Carnitinec (No1) (C4OHcNo1)
   0.0057438 prot_P50416 [extracellular] + pmet_C4OHc [cytosol] => CoA [cytosol] + 3-Hydroxy Butyryl Carnitine [cytosol]
   Genes: CPT1A

168. Production of 3-Hydroxybytyryl Carnitinec (reversible) (arm) (arm_C4OHc_REV)
   CoA + 3-Hydroxy Butyryl Carnitine => pmet_C4OHc_REV  (cytosol)
   Genes: CPT1A or CPT1B

169. Production of 3-Hydroxybytyryl Carnitinec (reversible) (No1) (C4OHc_REVNo1)
   0.0057438 prot_P50416 [extracellular] + pmet_C4OHc_REV [cytosol] => L-carnitine [cytosol] + (R)-3-hydroxybutanoyl-CoA [cytosol]
   Genes: CPT1A

170. Transport of (R)-3-Hydroxybutanoyl Coenzyme A into Cytosol (reversible) (3HBCOARc_REV)
   (R)-3-hydroxybutanoyl-CoA [cytosol] => (R)-3-hydroxybutanoyl-CoA [mitochondria]
   Genes: DBI

171. Transport of (R)-3-Hydroxybutanoyl Coenzyme A into Cytosol (3HBCOARc)
   (R)-3-hydroxybutanoyl-CoA [mitochondria] => (R)-3-hydroxybutanoyl-CoA [cytosol]
   Genes: DBI

172. Production of Tiglylcarnitine (arm) (arm_C51CPT1)
   L-carnitine + tiglyl-CoA => pmet_C51CPT1  (cytosol)
   Genes: CPT1A or CPT1B

173. Production of Tiglylcarnitine (No1) (C51CPT1No1)
   0.0057438 prot_P50416 [extracellular] + pmet_C51CPT1 [cytosol] => CoA [cytosol] + Tiglyl Carnitine [cytosol]
   Genes: CPT1A

174. Production of Tiglylcarnitine (reversible) (arm) (arm_C51CPT1_REV)
   CoA + Tiglyl Carnitine => pmet_C51CPT1_REV  (cytosol)
   Genes: CPT1A or CPT1B

175. Production of Tiglylcarnitine (reversible) (No1) (C51CPT1_REVNo1)
   0.0057438 prot_P50416 [extracellular] + pmet_C51CPT1_REV [cytosol] => L-carnitine [cytosol] + tiglyl-CoA [cytosol]
   Genes: CPT1A

176. Production of Hexanoylcarnitine (arm) (arm_C60CPT1)
   hexanoyl-CoA + L-carnitine => pmet_C60CPT1  (cytosol)
   Genes: CPT1A or CPT1B

177. Production of Hexanoylcarnitine (No1) (C60CPT1No1)
   0.0057438 prot_P50416 [extracellular] + pmet_C60CPT1 [cytosol] => CoA [cytosol] + Hexanoyl Carnitine [cytosol]
   Genes: CPT1A

178. Production of Hexanoylcarnitine (reversible) (arm) (arm_C60CPT1_REV)
   CoA + Hexanoyl Carnitine => pmet_C60CPT1_REV  (cytosol)
   Genes: CPT1A or CPT1B

179. Production of Hexanoylcarnitine (reversible) (No1) (C60CPT1_REVNo1)
   0.0057438 prot_P50416 [extracellular] + pmet_C60CPT1_REV [cytosol] => hexanoyl-CoA [cytosol] + L-carnitine [cytosol]
   Genes: CPT1A

180. Production of Adipoylcarnitine (arm) (arm_C6DCc)
   L-carnitine + Adipoyl Coenzyme A => pmet_C6DCc  (cytosol)
   Genes: CPT1A or CPT1B

181. Production of Adipoylcarnitine (No1) (C6DCcNo1)
   0.0057438 prot_P50416 [extracellular] + pmet_C6DCc [cytosol] => CoA [cytosol] + Adipoyl Carnitine [cytosol]
   Genes: CPT1A

182. Production of Adipoylcarnitine (reversible) (arm) (arm_C6DCc_REV)
   CoA + Adipoyl Carnitine => pmet_C6DCc_REV  (cytosol)
   Genes: CPT1A or CPT1B

183. Production of Adipoylcarnitine (reversible) (No1) (C6DCc_REVNo1)
   0.0057438 prot_P50416 [extracellular] + pmet_C6DCc_REV [cytosol] => L-carnitine [cytosol] + Adipoyl Coenzyme A [cytosol]
   Genes: CPT1A

184. Production of Suberylcarnitine (arm) (arm_C8DCc)
   L-carnitine + Suberyl Coenzyme A => pmet_C8DCc  (cytosol)
   Genes: CPT1A or CPT1B

185. Production of Suberylcarnitine (No1) (C8DCcNo1)
   0.0057438 prot_P50416 [extracellular] + pmet_C8DCc [cytosol] => CoA [cytosol] + Suberyl Carnitine [cytosol]
   Genes: CPT1A

186. Production of Suberylcarnitine (No2) (C8DCcNo2)
   0.0057438 prot_Q92523 [extracellular] + pmet_C8DCc [cytosol] => CoA [cytosol] + Suberyl Carnitine [cytosol]
   Genes: CPT1B

187. Formation of Dodecanedioyl Carnitine (arm) (arm_FAOXC12DCc)
   L-carnitine + Dodecanedioyl Coenzyme A => pmet_FAOXC12DCc  (cytosol)
   Genes: CPT1A or CPT1B

188. Formation of Dodecanedioyl Carnitine (No1) (FAOXC12DCcNo1)
   0.0057438 prot_P50416 [extracellular] + pmet_FAOXC12DCc [cytosol] => CoA [cytosol] + Dodecanedioyl Carnitine [cytosol]
   Genes: CPT1A

189. Formation of Dodecanedioyl Carnitine (reversible) (arm) (arm_FAOXC12DCc_REV)
   CoA + Dodecanedioyl Carnitine => pmet_FAOXC12DCc_REV  (cytosol)
   Genes: CPT1A or CPT1B

190. Formation of Dodecanedioyl Carnitine (reversible) (No1) (FAOXC12DCc_REVNo1)
   0.0057438 prot_P50416 [extracellular] + pmet_FAOXC12DCc_REV [cytosol] => L-carnitine [cytosol] + Dodecanedioyl Coenzyme A [cytosol]
   Genes: CPT1A

191. Malonylcoa->Malonylcarnitine (arm) (arm_FAOXC3DC)
   L-carnitine + malonyl-CoA => pmet_FAOXC3DC  (cytosol)
   Genes: CPT1A or CPT1B

192. Malonylcoa->Malonylcarnitine (No1) (FAOXC3DCNo1)
   0.0057438 prot_P50416 [extracellular] + pmet_FAOXC3DC [cytosol] => CoA [cytosol] + Malonyl Carnitine [cytosol]
   Genes: CPT1A

193. Malonylcoa->Malonylcarnitine (reversible) (arm) (arm_FAOXC3DC_REV)
   CoA + Malonyl Carnitine => pmet_FAOXC3DC_REV  (cytosol)
   Genes: CPT1A or CPT1B

194. Malonylcoa->Malonylcarnitine (reversible) (No1) (FAOXC3DC_REVNo1)
   0.0057438 prot_P50416 [extracellular] + pmet_FAOXC3DC_REV [cytosol] => L-carnitine [cytosol] + malonyl-CoA [cytosol]
   Genes: CPT1A

195. Succ->C4Dcc (arm) (arm_FAOXC4C4DCc)
   L-carnitine + succinyl-CoA => pmet_FAOXC4C4DCc  (cytosol)
   Genes: CPT1A or CPT1B

196. Succ->C4Dcc (No1) (FAOXC4C4DCcNo1)
   0.0057438 prot_P50416 [extracellular] + pmet_FAOXC4C4DCc [cytosol] => CoA [cytosol] + Succinyl Carnitine [cytosol]
   Genes: CPT1A

197. Succ->C4Dcc (reversible) (arm) (arm_FAOXC4C4DCc_REV)
   CoA + Succinyl Carnitine => pmet_FAOXC4C4DCc_REV  (cytosol)
   Genes: CPT1A or CPT1B

198. Succ->C4Dcc (reversible) (No1) (FAOXC4C4DCc_REVNo1)
   0.0057438 prot_P50416 [extracellular] + pmet_FAOXC4C4DCc_REV [cytosol] => L-carnitine [cytosol] + succinyl-CoA [cytosol]
   Genes: CPT1A

199. Production of Glutaryl Carnitine (arm) (arm_FAOXC5C5DCc)
   H+ + L-carnitine + glutaryl-CoA => pmet_FAOXC5C5DCc  (cytosol)
   Genes: CPT1A or CPT1B

200. Production of Glutaryl Carnitine (No1) (FAOXC5C5DCcNo1)
   0.0057438 prot_P50416 [extracellular] + pmet_FAOXC5C5DCc [cytosol] => CoA [cytosol] + Glutaryl Carnitine [cytosol]
   Genes: CPT1A

201. Production of Glutaryl Carnitine (reversible) (arm) (arm_FAOXC5C5DCc_REV)
   CoA + Glutaryl Carnitine => pmet_FAOXC5C5DCc_REV  (cytosol)
   Genes: CPT1A or CPT1B

202. Production of Glutaryl Carnitine (reversible) (No1) (FAOXC5C5DCc_REVNo1)
   0.0057438 prot_P50416 [extracellular] + pmet_FAOXC5C5DCc_REV [cytosol] => H+ [cytosol] + L-carnitine [cytosol] + glutaryl-CoA [cytosol]
   Genes: CPT1A

203. Transport of Glutaryl Coenzyme A from Mitochondria into Cytosol (reversible) (GLUTCOAACBP_REV)
   glutaryl-CoA [cytosol] => glutaryl-CoA [mitochondria]
   Genes: DBI

204. Transport of Glutaryl Coenzyme A from Mitochondria into Cytosol (GLUTCOAACBP)
   glutaryl-CoA [mitochondria] => glutaryl-CoA [cytosol]
   Genes: DBI

205. (3-Hydroxyisovalerylcoa->3-Hydroxyisovalerylcarnitine) (arm) (arm_FAOXC5OHc)
   L-carnitine + 3-Hydroxyisovaleryl Coenzyme A => pmet_FAOXC5OHc  (cytosol)
   Genes: CPT1A or CPT1B

206. (3-Hydroxyisovalerylcoa->3-Hydroxyisovalerylcarnitine) (No1) (FAOXC5OHcNo1)
   0.0057438 prot_P50416 [extracellular] + pmet_FAOXC5OHc [cytosol] => CoA [cytosol] + 3-Hydroxy-Isovaleryl Carnitine [cytosol]
   Genes: CPT1A

207. (3-Hydroxyisovalerylcoa->3-Hydroxyisovalerylcarnitine) (reversible) (arm) (arm_FAOXC5OHc_REV)
   CoA + 3-Hydroxy-Isovaleryl Carnitine => pmet_FAOXC5OHc_REV  (cytosol)
   Genes: CPT1A or CPT1B

208. (3-Hydroxyisovalerylcoa->3-Hydroxyisovalerylcarnitine) (reversible) (No1) (FAOXC5OHc_REVNo1)
   0.0057438 prot_P50416 [extracellular] + pmet_FAOXC5OHc_REV [cytosol] => L-carnitine [cytosol] + 3-Hydroxyisovaleryl Coenzyme A [cytosol]
   Genes: CPT1A

209. Transport of 3-Hydroxyisovalerylcoa from Mitochondria into the Cytosol (reversible) (HIVCACBP_REV)
   3-Hydroxyisovaleryl Coenzyme A [cytosol] => 3-Hydroxyisovaleryl Coenzyme A [mitochondria]
   Genes: DBI

210. Transport of 3-Hydroxyisovalerylcoa from Mitochondria into the Cytosol (HIVCACBP)
   3-Hydroxyisovaleryl Coenzyme A [mitochondria] => 3-Hydroxyisovaleryl Coenzyme A [cytosol]
   Genes: DBI

211. Transport of 11-Octadecenoyl Carnitine into the Mitochondrial Matrix (arm) (arm_OCD11COACPT1)
   L-carnitine + 11-Octadecenoyl Coenzyme A => pmet_OCD11COACPT1  (cytosol)
   Genes: CPT1A or CPT1B

212. Transport of 11-Octadecenoyl Carnitine into the Mitochondrial Matrix (No1) (OCD11COACPT1No1)
   0.0057438 prot_P50416 [extracellular] + pmet_OCD11COACPT1 [cytosol] => CoA [cytosol] + 11-Octadecenoyl Carnitine [cytosol]
   Genes: CPT1A

213. Transport of 11-Octadecenoyl Carnitine into the Mitochondrial Matrix (OCD11CRNCACT)
   11-Octadecenoyl Carnitine [cytosol] => 11-Octadecenoyl Carnitine [mitochondria]
   Genes: SLC25A20

214. Transport of 11-Octadecenoyl Carnitine into the Mitochondrial Matrix (reversible) (OCD11CRNCACT_REV)
   11-Octadecenoyl Carnitine [mitochondria] => 11-Octadecenoyl Carnitine [cytosol]
   Genes: SLC25A20

215. Transport of 11-Octadecenoyl Carnitine into the Mitochondrial Matrix (reversible) (arm) (arm_OCD11COACPT1_REV)
   CoA + 11-Octadecenoyl Carnitine => pmet_OCD11COACPT1_REV  (cytosol)
   Genes: CPT1A or CPT1B

216. Transport of 11-Octadecenoyl Carnitine into the Mitochondrial Matrix (reversible) (No1) (OCD11COACPT1_REVNo1)
   0.0057438 prot_P50416 [extracellular] + pmet_OCD11COACPT1_REV [cytosol] => L-carnitine [cytosol] + 11-Octadecenoyl Coenzyme A [cytosol]
   Genes: CPT1A

217. Transport of 11-Octadecenoyl Carnitine into the Mitochondrial Matrix (reversible) (No2) (OCD11COACPT1_REVNo2)
   0.0057438 prot_Q92523 [extracellular] + pmet_OCD11COACPT1_REV [cytosol] => L-carnitine [cytosol] + 11-Octadecenoyl Coenzyme A [cytosol]
   Genes: CPT1B

218. Transport of 11-Octadecenoyl Carnitine into the Mitochondrial Matrix (No1) (OCD11CRNCPT2No1)
   CoA [mitochondria] + 11-Octadecenoyl Carnitine [mitochondria] + 0.0057438 prot_P23786 [extracellular] => L-carnitine [mitochondria] + 11-Octadecenoyl Coenzyme A [mitochondria]
   Genes: CPT2

219. C161 Transport into the Mitochondria (reversible) (No1) (C161CPT22_REVNo1)
   (2E)-hexadecenoyl-CoA [mitochondria] + L-carnitine [mitochondria] + 0.0057438 prot_P23786 [extracellular] => CoA [mitochondria] + hexadecenoylcarnitine(9) [mitochondria]
   Genes: CPT2

220. C161 Transport into the Mitochondria (No1) (C161CPT22No1)
   CoA [mitochondria] + hexadecenoylcarnitine(9) [mitochondria] + 0.0057438 prot_P23786 [extracellular] => (2E)-hexadecenoyl-CoA [mitochondria] + L-carnitine [mitochondria]
   Genes: CPT2

221. Beta Oxidation Fatty Acid (arm) (arm_FAOXC161802m)
   (2E)-hexadecenoyl-CoA + 4 CoA + 3 FAD + 4 H2O + 4 NAD+ => pmet_FAOXC161802m  (mitochondria)
   Genes: ACADM or ACADS

222. Beta Oxidation Fatty Acid (No1) (FAOXC161802mNo1)
   1.4468e-05 prot_P11310 [extracellular] + pmet_FAOXC161802m [mitochondria] => 4 acetyl-CoA [mitochondria] + 3 FADH2 [mitochondria] + 4 H+ [mitochondria] + 4 NADH [mitochondria] + octanoyl-CoA [mitochondria]
   Genes: ACADM

223. Acetyl Coenzyme A C-Acyltransferase (reversible) (arm) (arm_RE3006M_REV)
   acetyl-CoA + Cis-6-Dodecenoyl Coenzyme A => pmet_RE3006M_REV  (mitochondria)
   Genes: HADHA or HADHB or ACAA2

224. Acetyl Coenzyme A C-Acyltransferase (reversible) (No1) (RE3006M_REVNo1)
   2.3837e-06 prot_P40939 [extracellular] + pmet_RE3006M_REV [mitochondria] => CoA [mitochondria] + 3-Oxo-Cis-8-Tetradecenoyl Coenzyme A [mitochondria]
   Genes: HADHA

225. Acetyl Coenzyme A C-Acyltransferase (arm) (arm_RE3006M)
   CoA + 3-Oxo-Cis-8-Tetradecenoyl Coenzyme A => pmet_RE3006M  (mitochondria)
   Genes: HADHA or HADHB or ACAA2

226. Acetyl Coenzyme A C-Acyltransferase (No1) (RE3006MNo1)
   2.3837e-06 prot_P40939 [extracellular] + pmet_RE3006M [mitochondria] => acetyl-CoA [mitochondria] + Cis-6-Dodecenoyl Coenzyme A [mitochondria]
   Genes: HADHA

227. Acyl Coenzyme A Oxidase (No1) (RE3624MNo1)
   O2 [mitochondria] + Cis-6-Dodecenoyl Coenzyme A [mitochondria] + 12.8601 prot_Q15067 [extracellular] => H2O2 [mitochondria] + trans,cis-lauro-2,6-dienoyl-CoA [mitochondria]
   Genes: ACOX1

228. Acetyl Coenzyme A C-Acyltransferase (No2) (RE3006MNo2)
   1.8769e-05 prot_P55084 [extracellular] + pmet_RE3006M [mitochondria] => acetyl-CoA [mitochondria] + Cis-6-Dodecenoyl Coenzyme A [mitochondria]
   Genes: HADHB

229. Acetyl Coenzyme A C-Acyltransferase (No3) (RE3006MNo3)
   1.8769e-05 prot_P42765 [extracellular] + pmet_RE3006M [mitochondria] => acetyl-CoA [mitochondria] + Cis-6-Dodecenoyl Coenzyme A [mitochondria]
   Genes: ACAA2

230. 3-Hydroxyacyl Coenzyme A Dehydrogenase (reversible) (arm) (arm_RE3005M_REV)
   H+ + NADH + 3-Oxo-Cis-8-Tetradecenoyl Coenzyme A => pmet_RE3005M_REV  (mitochondria)
   Genes: HSD17B10 or EHHADH or HSD17B4 or HADH

231. 3-Hydroxyacyl Coenzyme A Dehydrogenase (reversible) (No1) (RE3005M_REVNo1)
   5.4466e-07 prot_Q99714 [extracellular] + pmet_RE3005M_REV [mitochondria] => NAD+ [mitochondria] + (3S)-3-Hydroxy-Cis-8-Tetradecenoyl Coenzyme A [mitochondria]
   Genes: HSD17B10

232. 3-Hydroxyacyl Coenzyme A Dehydrogenase (arm) (arm_RE3005M)
   NAD+ + (3S)-3-Hydroxy-Cis-8-Tetradecenoyl Coenzyme A => pmet_RE3005M  (mitochondria)
   Genes: HSD17B10 or EHHADH or HSD17B4 or HADH

233. 3-Hydroxyacyl Coenzyme A Dehydrogenase (No1) (RE3005MNo1)
   1.5288e-07 prot_Q99714 [extracellular] + pmet_RE3005M [mitochondria] => H+ [mitochondria] + NADH [mitochondria] + 3-Oxo-Cis-8-Tetradecenoyl Coenzyme A [mitochondria]
   Genes: HSD17B10

234. 3-Hydroxyacyl Coenzyme A Dehydrogenase (No2) (RE3005MNo2)
   1.5288e-07 prot_Q08426 [extracellular] + pmet_RE3005M [mitochondria] => H+ [mitochondria] + NADH [mitochondria] + 3-Oxo-Cis-8-Tetradecenoyl Coenzyme A [mitochondria]
   Genes: EHHADH

235. 3-Hydroxyacyl Coenzyme A Dehydrogenase (No3) (RE3005MNo3)
   1.4172e-06 prot_P51659 [extracellular] + pmet_RE3005M [mitochondria] => H+ [mitochondria] + NADH [mitochondria] + 3-Oxo-Cis-8-Tetradecenoyl Coenzyme A [mitochondria]
   Genes: HSD17B4

236. 3-Hydroxyacyl Coenzyme A Dehydrogenase (No4) (RE3005MNo4)
   1.5288e-07 prot_Q16836 [extracellular] + pmet_RE3005M [mitochondria] => H+ [mitochondria] + NADH [mitochondria] + 3-Oxo-Cis-8-Tetradecenoyl Coenzyme A [mitochondria]
   Genes: HADH

237. Enoyl Coenzyme A Hydratase (reversible) (arm) (arm_RE3004M_REV)
   (3S)-3-Hydroxy-Cis-8-Tetradecenoyl Coenzyme A => pmet_RE3004M_REV  (mitochondria)
   Genes: HADHA or EHHADH or ECHS1 or HADHB

238. Enoyl Coenzyme A Hydratase (reversible) (No1) (RE3004M_REVNo1)
   2.3837e-06 prot_P40939 [extracellular] + pmet_RE3004M_REV [mitochondria] => H2O [mitochondria] + Trans-2-Cis-8-Tetradecadienoyl Coenzyme A [mitochondria]
   Genes: HADHA

239. Dodecenoyl Coenzyme A Isomerase (arm) (arm_RE3003M)
   Trans-2-Cis-8-Tetradecadienoyl Coenzyme A => pmet_RE3003M  (mitochondria)
   Genes: EHHADH or ECI1 or ECI2

240. Dodecenoyl Coenzyme A Isomerase (No1) (RE3003MNo1)
   1.5288e-07 prot_Q08426 [extracellular] + pmet_RE3003M [mitochondria] => Trans-3-Cis-8-Tetradecadienoyl Coenzyme A [mitochondria]
   Genes: EHHADH

241. 2,4-Dienoyl Coenzyme A Reductase (NADPH) (reversible) (No1) (RE3001M_REVNo1)
   NADP+ [mitochondria] + Trans-3-Cis-8-Tetradecadienoyl Coenzyme A [mitochondria] + 6.4094e-05 prot_Q16698 [extracellular] => H+ [mitochondria] + NADPH [mitochondria] + Trans-2-Cis,Cis-4,8-Tetradecatrienoyl Coenzyme A [mitochondria]
   Genes: DECR1

242. 2,4-Dienoyl Coenzyme A Reductase (NADPH) (No1) (RE3001MNo1)
   H+ [mitochondria] + NADPH [mitochondria] + Trans-2-Cis,Cis-4,8-Tetradecatrienoyl Coenzyme A [mitochondria] + 2.924e-05 prot_Q16698 [extracellular] => NADP+ [mitochondria] + Trans-3-Cis-8-Tetradecadienoyl Coenzyme A [mitochondria]
   Genes: DECR1

243. Dodecenoyl Coenzyme A Isomerase (reversible) (arm) (arm_RE3003M_REV)
   Trans-3-Cis-8-Tetradecadienoyl Coenzyme A => pmet_RE3003M_REV  (mitochondria)
   Genes: EHHADH or ECI1 or ECI2

244. Dodecenoyl Coenzyme A Isomerase (reversible) (No1) (RE3003M_REVNo1)
   1.5288e-07 prot_Q08426 [extracellular] + pmet_RE3003M_REV [mitochondria] => Trans-2-Cis-8-Tetradecadienoyl Coenzyme A [mitochondria]
   Genes: EHHADH

245. Enoyl Coenzyme A Hydratase (arm) (arm_RE3004M)
   H2O + Trans-2-Cis-8-Tetradecadienoyl Coenzyme A => pmet_RE3004M  (mitochondria)
   Genes: HADHA or EHHADH or ECHS1 or HADHB

246. Enoyl Coenzyme A Hydratase (No1) (RE3004MNo1)
   2.3837e-06 prot_P40939 [extracellular] + pmet_RE3004M [mitochondria] => (3S)-3-Hydroxy-Cis-8-Tetradecenoyl Coenzyme A [mitochondria]
   Genes: HADHA

247. Enoyl Coenzyme A Hydratase (No2) (RE3004MNo2)
   1.5288e-07 prot_Q08426 [extracellular] + pmet_RE3004M [mitochondria] => (3S)-3-Hydroxy-Cis-8-Tetradecenoyl Coenzyme A [mitochondria]
   Genes: EHHADH

248. Enoyl Coenzyme A Hydratase (No3) (RE3004MNo3)
   4.9017e-08 prot_P30084 [extracellular] + pmet_RE3004M [mitochondria] => (3S)-3-Hydroxy-Cis-8-Tetradecenoyl Coenzyme A [mitochondria]
   Genes: ECHS1

249. Enoyl Coenzyme A Hydratase (No4) (RE3004MNo4)
   1.8769e-05 prot_P55084 [extracellular] + pmet_RE3004M [mitochondria] => (3S)-3-Hydroxy-Cis-8-Tetradecenoyl Coenzyme A [mitochondria]
   Genes: HADHB

250. Dodecenoyl Coenzyme A Isomerase (reversible) (No2) (RE3003M_REVNo2)
   1.0175e-05 prot_P42126 [extracellular] + pmet_RE3003M_REV [mitochondria] => Trans-2-Cis-8-Tetradecadienoyl Coenzyme A [mitochondria]
   Genes: ECI1

251. Dodecenoyl Coenzyme A Isomerase (reversible) (No3) (RE3003M_REVNo3)
   1.0175e-05 prot_O75521 [extracellular] + pmet_RE3003M_REV [mitochondria] => Trans-2-Cis-8-Tetradecadienoyl Coenzyme A [mitochondria]
   Genes: ECI2

252. RE3000M (reversible) (No1) (RE3000M_REVNo1)
   Trans-2-Cis,Cis-4,8-Tetradecatrienoyl Coenzyme A [mitochondria] + 5.6805e-08 prot_Q13011 [extracellular] => (3E,5Z,8Z)-Tetradecatrienoyl Coenzyme A [mitochondria]
   Genes: ECH1

253. RE3000M (No1) (RE3000MNo1)
   (3E,5Z,8Z)-Tetradecatrienoyl Coenzyme A [mitochondria] + 5.6805e-08 prot_Q13011 [extracellular] => Trans-2-Cis,Cis-4,8-Tetradecatrienoyl Coenzyme A [mitochondria]
   Genes: ECH1

254. Dodecenoyl Coenzyme A Isomerase (reversible) (arm) (arm_RE2999M_REV)
   (3E,5Z,8Z)-Tetradecatrienoyl Coenzyme A => pmet_RE2999M_REV  (mitochondria)
   Genes: EHHADH or ECI1 or ECI2

255. Dodecenoyl Coenzyme A Isomerase (reversible) (No1) (RE2999M_REVNo1)
   1.5288e-07 prot_Q08426 [extracellular] + pmet_RE2999M_REV [mitochondria] => trans-2-cis,cis-5,8-tetradecatrienoyl-CoA [mitochondria]
   Genes: EHHADH

256. Dodecenoyl Coenzyme A Isomerase (arm) (arm_RE2999M)
   trans-2-cis,cis-5,8-tetradecatrienoyl-CoA => pmet_RE2999M  (mitochondria)
   Genes: EHHADH or ECI1 or ECI2

257. Dodecenoyl Coenzyme A Isomerase (No1) (RE2999MNo1)
   1.5288e-07 prot_Q08426 [extracellular] + pmet_RE2999M [mitochondria] => (3E,5Z,8Z)-Tetradecatrienoyl Coenzyme A [mitochondria]
   Genes: EHHADH

258. Dodecenoyl Coenzyme A Isomerase (No2) (RE2999MNo2)
   1.0175e-05 prot_P42126 [extracellular] + pmet_RE2999M [mitochondria] => (3E,5Z,8Z)-Tetradecatrienoyl Coenzyme A [mitochondria]
   Genes: ECI1

259. Dodecenoyl Coenzyme A Isomerase (No3) (RE2999MNo3)
   1.0175e-05 prot_O75521 [extracellular] + pmet_RE2999M [mitochondria] => (3E,5Z,8Z)-Tetradecatrienoyl Coenzyme A [mitochondria]
   Genes: ECI2

260. Dodecenoyl Coenzyme A Isomerase (reversible) (No2) (RE2999M_REVNo2)
   1.0175e-05 prot_P42126 [extracellular] + pmet_RE2999M_REV [mitochondria] => trans-2-cis,cis-5,8-tetradecatrienoyl-CoA [mitochondria]
   Genes: ECI1

261. Dodecenoyl Coenzyme A Isomerase (reversible) (No3) (RE2999M_REVNo3)
   1.0175e-05 prot_O75521 [extracellular] + pmet_RE2999M_REV [mitochondria] => trans-2-cis,cis-5,8-tetradecatrienoyl-CoA [mitochondria]
   Genes: ECI2

262. Dodecenoyl Coenzyme A Isomerase (No2) (RE3003MNo2)
   1.0175e-05 prot_P42126 [extracellular] + pmet_RE3003M [mitochondria] => Trans-3-Cis-8-Tetradecadienoyl Coenzyme A [mitochondria]
   Genes: ECI1

263. Dodecenoyl Coenzyme A Isomerase (No3) (RE3003MNo3)
   1.0175e-05 prot_O75521 [extracellular] + pmet_RE3003M [mitochondria] => Trans-3-Cis-8-Tetradecadienoyl Coenzyme A [mitochondria]
   Genes: ECI2

264. Enoyl Coenzyme A Hydratase (reversible) (No2) (RE3004M_REVNo2)
   1.5288e-07 prot_Q08426 [extracellular] + pmet_RE3004M_REV [mitochondria] => H2O [mitochondria] + Trans-2-Cis-8-Tetradecadienoyl Coenzyme A [mitochondria]
   Genes: EHHADH

265. Enoyl Coenzyme A Hydratase (reversible) (No3) (RE3004M_REVNo3)
   4.9017e-08 prot_P30084 [extracellular] + pmet_RE3004M_REV [mitochondria] => H2O [mitochondria] + Trans-2-Cis-8-Tetradecadienoyl Coenzyme A [mitochondria]
   Genes: ECHS1

266. Enoyl Coenzyme A Hydratase (reversible) (No4) (RE3004M_REVNo4)
   1.8769e-05 prot_P55084 [extracellular] + pmet_RE3004M_REV [mitochondria] => H2O [mitochondria] + Trans-2-Cis-8-Tetradecadienoyl Coenzyme A [mitochondria]
   Genes: HADHB

267. 3-Hydroxyacyl Coenzyme A Dehydrogenase (reversible) (No2) (RE3005M_REVNo2)
   5.4466e-07 prot_Q08426 [extracellular] + pmet_RE3005M_REV [mitochondria] => NAD+ [mitochondria] + (3S)-3-Hydroxy-Cis-8-Tetradecenoyl Coenzyme A [mitochondria]
   Genes: EHHADH

268. 3-Hydroxyacyl Coenzyme A Dehydrogenase (reversible) (No3) (RE3005M_REVNo3)
   1.4172e-06 prot_P51659 [extracellular] + pmet_RE3005M_REV [mitochondria] => NAD+ [mitochondria] + (3S)-3-Hydroxy-Cis-8-Tetradecenoyl Coenzyme A [mitochondria]
   Genes: HSD17B4

269. 3-Hydroxyacyl Coenzyme A Dehydrogenase (reversible) (No4) (RE3005M_REVNo4)
   5.4466e-07 prot_Q16836 [extracellular] + pmet_RE3005M_REV [mitochondria] => NAD+ [mitochondria] + (3S)-3-Hydroxy-Cis-8-Tetradecenoyl Coenzyme A [mitochondria]
   Genes: HADH

270. Acetyl Coenzyme A C-Acyltransferase (reversible) (No2) (RE3006M_REVNo2)
   0.00019841 prot_P55084 [extracellular] + pmet_RE3006M_REV [mitochondria] => CoA [mitochondria] + 3-Oxo-Cis-8-Tetradecenoyl Coenzyme A [mitochondria]
   Genes: HADHB

271. Acetyl Coenzyme A C-Acyltransferase (reversible) (No3) (RE3006M_REVNo3)
   0.00019841 prot_P42765 [extracellular] + pmet_RE3006M_REV [mitochondria] => CoA [mitochondria] + 3-Oxo-Cis-8-Tetradecenoyl Coenzyme A [mitochondria]
   Genes: ACAA2

272. Beta Oxidation of Med/Long Chain Fatty Acid (arm) (arm_FAOXC80)
   3 CoA + 3 FAD + 3 H2O + 3 NAD+ + octanoyl-CoA => pmet_FAOXC80  (mitochondria)
   Genes: ACADM or ACADS

273. Beta Oxidation of Med/Long Chain Fatty Acid (No1) (FAOXC80No1)
   1.4468e-05 prot_P11310 [extracellular] + pmet_FAOXC80 [mitochondria] => 4 acetyl-CoA [mitochondria] + 3 FADH2 [mitochondria] + 3 H+ [mitochondria] + 3 NADH [mitochondria]
   Genes: ACADM

274. Beta Oxidation of Med/Long Chain Fatty Acid (No2) (FAOXC80No2)
   0.0027778 prot_P16219 [extracellular] + pmet_FAOXC80 [mitochondria] => 4 acetyl-CoA [mitochondria] + 3 FADH2 [mitochondria] + 3 H+ [mitochondria] + 3 NADH [mitochondria]
   Genes: ACADS

275. Trans-Oct-2-Enoyl Coenzyme A Reductase (arm) (arm_r0633)
   NADP+ + octanoyl-CoA => pmet_r0633  (mitochondria)
   Genes: PECR or MECR

276. Trans-Oct-2-Enoyl Coenzyme A Reductase (No1) (r0633No1)
   8.7627e-05 prot_Q9BY49 [extracellular] + pmet_r0633 [mitochondria] => (2E)-octenoyl-CoA [mitochondria] + H+ [mitochondria] + NADPH [mitochondria]
   Genes: PECR

277. Trans-Oct-2-Enoyl Coenzyme A Reductase (reversible) (arm) (arm_r0633_REV)
   (2E)-octenoyl-CoA + H+ + NADPH => pmet_r0633_REV  (mitochondria)
   Genes: PECR or MECR

278. Trans-Oct-2-Enoyl Coenzyme A Reductase (reversible) (No1) (r0633_REVNo1)
   8.7627e-05 prot_Q9BY49 [extracellular] + pmet_r0633_REV [mitochondria] => NADP+ [mitochondria] + octanoyl-CoA [mitochondria]
   Genes: PECR

279. Acyl-CoA Oxidase (arm) (arm_r1448)
   octanoyl-CoA + ubiquinone => pmet_r1448  (mitochondria)
   Genes: ACOX3 or ACOX1

280. Acyl-CoA Oxidase (No1) (r1448No1)
   8.0051e-05 prot_O15254 [extracellular] + pmet_r1448 [mitochondria] => (2E)-octenoyl-CoA [mitochondria] + ubiquinol [mitochondria]
   Genes: ACOX3

281. Acyl-CoA Oxidase (No2) (r1448No2)
   8.0051e-05 prot_Q15067 [extracellular] + pmet_r1448 [mitochondria] => (2E)-octenoyl-CoA [mitochondria] + ubiquinol [mitochondria]
   Genes: ACOX1

282. Fatty Acid Beta Oxidation (C8->C6), Mitochondrial (No1) (FAOXC8C6mNo1)
   CoA [mitochondria] + FAD [mitochondria] + H2O [mitochondria] + NAD+ [mitochondria] + octanoyl-CoA [mitochondria] + 1.5288e-07 prot_P11310 [extracellular] + 1.5288e-07 prot_P30084 [extracellular] + 1.5288e-07 prot_Q16836 [extracellular] + 1.5288e-07 prot_P42765 [extracellular] => acetyl-CoA [mitochondria] + FADH2 [mitochondria] + H+ [mitochondria] + hexanoyl-CoA [mitochondria] + NADH [mitochondria]
   Genes: ACADM and ECHS1 and HADH and ACAA2

283. Acyl-CoA Oxidase (arm) (arm_r1450)
   hexanoyl-CoA + ubiquinone => pmet_r1450  (mitochondria)
   Genes: ACOX3 or ACOX1

284. Acyl-CoA Oxidase (No1) (r1450No1)
   0.0031211 prot_O15254 [extracellular] + pmet_r1450 [mitochondria] => (2E)-hexenoyl-CoA [mitochondria] + ubiquinol [mitochondria]
   Genes: ACOX3

285. Trans-Hex-2-Enoyl Coenzyme A Reductase (arm) (arm_r0791)
   (2E)-hexenoyl-CoA + H+ + NADPH => pmet_r0791  (mitochondria)
   Genes: PECR or MECR

286. Trans-Hex-2-Enoyl Coenzyme A Reductase (No1) (r0791No1)
   8.7627e-05 prot_Q9BY49 [extracellular] + pmet_r0791 [mitochondria] => hexanoyl-CoA [mitochondria] + NADP+ [mitochondria]
   Genes: PECR

287. Fatty Acid Beta Oxidation (C6->C4), Mitochondrial (No1) (FAOXC6C4mNo1)
   CoA [mitochondria] + FAD [mitochondria] + H2O [mitochondria] + hexanoyl-CoA [mitochondria] + NAD+ [mitochondria] + 1.5288e-07 prot_P11310 [extracellular] + 1.5288e-07 prot_P30084 [extracellular] + 1.5288e-07 prot_Q16836 [extracellular] + 1.5288e-07 prot_P42765 [extracellular] => acetyl-CoA [mitochondria] + butyryl-CoA [mitochondria] + FADH2 [mitochondria] + H+ [mitochondria] + NADH [mitochondria]
   Genes: ACADM and ECHS1 and HADH and ACAA2

288. Fatty Acid Beta Oxidation (C4->C2), Mitochondrial (No1) (FAOXC4C2mNo1)
   butyryl-CoA [mitochondria] + CoA [mitochondria] + FAD [mitochondria] + H2O [mitochondria] + NAD+ [mitochondria] + 1.5288e-07 prot_P16219 [extracellular] + 1.5288e-07 prot_P30084 [extracellular] + 1.5288e-07 prot_Q16836 [extracellular] + 1.5288e-07 prot_P42765 [extracellular] => 2 acetyl-CoA [mitochondria] + FADH2 [mitochondria] + H+ [mitochondria] + NADH [mitochondria]
   Genes: ACADS and ECHS1 and HADH and ACAA2

289. Trans-Hex-2-Enoyl Coenzyme A Reductase (reversible) (arm) (arm_r0791_REV)
   hexanoyl-CoA + NADP+ => pmet_r0791_REV  (mitochondria)
   Genes: PECR or MECR

290. Trans-Hex-2-Enoyl Coenzyme A Reductase (reversible) (No1) (r0791_REVNo1)
   8.7627e-05 prot_Q9BY49 [extracellular] + pmet_r0791_REV [mitochondria] => (2E)-hexenoyl-CoA [mitochondria] + H+ [mitochondria] + NADPH [mitochondria]
   Genes: PECR

291. Fatty Acid Beta Oxidation (C6:1->C4:0), Mitochondrial (No1) (FAOXC61C4mNo1)
   (2E)-hexenoyl-CoA [mitochondria] + CoA [mitochondria] + H2O [mitochondria] + NAD+ [mitochondria] + 1.5288e-07 prot_P30084 [extracellular] + 1.5288e-07 prot_Q16836 [extracellular] + 1.5288e-07 prot_P42765 [extracellular] => acetyl-CoA [mitochondria] + butyryl-CoA [mitochondria] + H+ [mitochondria] + NADH [mitochondria]
   Genes: ECHS1 and HADH and ACAA2

292. Trans-Hex-2-Enoyl Coenzyme A Reductase (reversible) (No2) (r0791_REVNo2)
   2.4802e-06 prot_Q9BV79 [extracellular] + pmet_r0791_REV [mitochondria] => (2E)-hexenoyl-CoA [mitochondria] + H+ [mitochondria] + NADPH [mitochondria]
   Genes: MECR

293. Trans-Hex-2-Enoyl Coenzyme A Reductase (No2) (r0791No2)
   0.0016244 prot_Q9BV79 [extracellular] + pmet_r0791 [mitochondria] => hexanoyl-CoA [mitochondria] + NADP+ [mitochondria]
   Genes: MECR

294. Acyl-CoA Oxidase (No2) (r1450No2)
   0.0031211 prot_Q15067 [extracellular] + pmet_r1450 [mitochondria] => (2E)-hexenoyl-CoA [mitochondria] + ubiquinol [mitochondria]
   Genes: ACOX1

295. Trans-Oct-2-Enoyl Coenzyme A Reductase (reversible) (No2) (r0633_REVNo2)
   0.0016244 prot_Q9BV79 [extracellular] + pmet_r0633_REV [mitochondria] => NADP+ [mitochondria] + octanoyl-CoA [mitochondria]
   Genes: MECR

296. Trans-Oct-2-Enoyl Coenzyme A Reductase (No2) (r0633No2)
   2.9301e-06 prot_Q9BV79 [extracellular] + pmet_r0633 [mitochondria] => (2E)-octenoyl-CoA [mitochondria] + H+ [mitochondria] + NADPH [mitochondria]
   Genes: MECR

297. Beta Oxidation Fatty Acid (No2) (FAOXC161802mNo2)
   6.825e-06 prot_P16219 [extracellular] + pmet_FAOXC161802m [mitochondria] => 4 acetyl-CoA [mitochondria] + 3 FADH2 [mitochondria] + 4 H+ [mitochondria] + 4 NADH [mitochondria] + octanoyl-CoA [mitochondria]
   Genes: ACADS

298. Trans-Hexadec-2-Enoyl Coenzyme A Reductase (reversible) (arm) (arm_r0309_REV)
   (2E)-hexadecenoyl-CoA + H+ + NADPH => pmet_r0309_REV  (mitochondria)
   Genes: PECR or MECR

299. Trans-Hexadec-2-Enoyl Coenzyme A Reductase (reversible) (No1) (r0309_REVNo1)
   8.7627e-05 prot_Q9BY49 [extracellular] + pmet_r0309_REV [mitochondria] => NADP+ [mitochondria] + palmitoyl-CoA [mitochondria]
   Genes: PECR

300. Beta Oxidation of Long Chain Fatty Acid (arm) (arm_FAOXC160)
   7 CoA + 7 FAD + 7 H2O + 7 NAD+ + palmitoyl-CoA => pmet_FAOXC160  (mitochondria)
   Genes: ACADM or ACADS

301. Beta Oxidation of Long Chain Fatty Acid (No1) (FAOXC160No1)
   1.4468e-05 prot_P11310 [extracellular] + pmet_FAOXC160 [mitochondria] => 8 acetyl-CoA [mitochondria] + 7 FADH2 [mitochondria] + 7 H+ [mitochondria] + 7 NADH [mitochondria]
   Genes: ACADM

302. Beta Oxidation of Long Chain Fatty Acid (No2) (FAOXC160No2)
   6.825e-06 prot_P16219 [extracellular] + pmet_FAOXC160 [mitochondria] => 8 acetyl-CoA [mitochondria] + 7 FADH2 [mitochondria] + 7 H+ [mitochondria] + 7 NADH [mitochondria]
   Genes: ACADS

303. Beta Oxidation of Long Chain Fatty Acid (arm) (arm_FAOXC16080m)
   4 CoA + 4 FAD + 4 H2O + 4 NAD+ + palmitoyl-CoA => pmet_FAOXC16080m  (mitochondria)
   Genes: ACADM or ACADS

304. Beta Oxidation of Long Chain Fatty Acid (No1) (FAOXC16080mNo1)
   1.4468e-05 prot_P11310 [extracellular] + pmet_FAOXC16080m [mitochondria] => 4 acetyl-CoA [mitochondria] + 4 FADH2 [mitochondria] + 4 H+ [mitochondria] + 4 NADH [mitochondria] + octanoyl-CoA [mitochondria]
   Genes: ACADM

305. Beta Oxidation of Long Chain Fatty Acid (No2) (FAOXC16080mNo2)
   6.825e-06 prot_P16219 [extracellular] + pmet_FAOXC16080m [mitochondria] => 4 acetyl-CoA [mitochondria] + 4 FADH2 [mitochondria] + 4 H+ [mitochondria] + 4 NADH [mitochondria] + octanoyl-CoA [mitochondria]
   Genes: ACADS

306. Trans-Hexadec-2-Enoyl Coenzyme A Reductase (arm) (arm_r0309)
   NADP+ + palmitoyl-CoA => pmet_r0309  (mitochondria)
   Genes: PECR or MECR

307. Trans-Hexadec-2-Enoyl Coenzyme A Reductase (No1) (r0309No1)
   8.7627e-05 prot_Q9BY49 [extracellular] + pmet_r0309 [mitochondria] => (2E)-hexadecenoyl-CoA [mitochondria] + H+ [mitochondria] + NADPH [mitochondria]
   Genes: PECR

308. Trans-Hexadec-2-Enoyl Coenzyme A Reductase (No2) (r0309No2)
   2.9301e-06 prot_Q9BV79 [extracellular] + pmet_r0309 [mitochondria] => (2E)-hexadecenoyl-CoA [mitochondria] + H+ [mitochondria] + NADPH [mitochondria]
   Genes: MECR

309. Palmitoyl Coenzyme A:Oxygen 2-Oxidoreductase (arm) (arm_r0310)
   palmitoyl-CoA + ubiquinone => pmet_r0310  (mitochondria)
   Genes: ACADVL or ACOX3 or ACADM or ACOX1

310. Palmitoyl Coenzyme A:Oxygen 2-Oxidoreductase (No1) (r0310No1)
   0.00012801 prot_P49748 [extracellular] + pmet_r0310 [mitochondria] => (2E)-hexadecenoyl-CoA [mitochondria] + ubiquinol [mitochondria]
   Genes: ACADVL

311. Palmitoyl Coenzyme A:Oxygen 2-Oxidoreductase (No2) (r0310No2)
   3.5613e-06 prot_O15254 [extracellular] + pmet_r0310 [mitochondria] => (2E)-hexadecenoyl-CoA [mitochondria] + ubiquinol [mitochondria]
   Genes: ACOX3

312. Palmitoyl Coenzyme A:Oxygen 2-Oxidoreductase (No3) (r0310No3)
   1.4468e-05 prot_P11310 [extracellular] + pmet_r0310 [mitochondria] => (2E)-hexadecenoyl-CoA [mitochondria] + ubiquinol [mitochondria]
   Genes: ACADM

313. Palmitoyl Coenzyme A:Oxygen 2-Oxidoreductase (No4) (r0310No4)
   3.5613e-06 prot_Q15067 [extracellular] + pmet_r0310 [mitochondria] => (2E)-hexadecenoyl-CoA [mitochondria] + ubiquinol [mitochondria]
   Genes: ACOX1